AGORA2 Escherichia coli DEC3C: Lipopolysaccharide biosynthesis
Organism: Escherichia coli DEC3C
30 reactions and 32 genes.

1. 3-deoxy-D-manno-octulosonic-acid 8-phosphate synthease, reversible (KDOPSr), EC 2.5.1.55
   D-Arabinose 5-phosphate + Water + Phosphoenolpyruvate <=> 3-Deoxy-D-manno-octulosonate 8-phosphate + hydrogenphosphate  (cytosol)
   Genes: BC35_RS15945

2. 3-deoxy-manno-octulosonate-8-phosphatase (KDOPP), EC 3.1.3.45
   Water + 3-Deoxy-D-manno-octulosonate 8-phosphate => 3-Deoxy-D-manno-2-octulosonate + hydrogenphosphate  (cytosol)
   Genes: BC35_RS05610

3. 3-deoxy-manno-octulosonate cytidylyltransferase (KDOCT2), EC 2.7.7.38
   CTP + 3-Deoxy-D-manno-2-octulosonate => CMP-3-deoxy-D-manno-octulosonate + Diphosphate  (cytosol)
   Genes: (WP_000011613.1 or BC35_RS19495) or (BC35_RS14810 or WP_000922446.1 or BC35_RS23120)

4. 3-deoxy-D-manno-octulosonic acid transferase (CDOSKT), EC 2.4.99.13
   CMP-3-deoxy-D-manno-octulosonate + KDO-lipid IV(A) <=> CMP + proton + KDO(2)-lipid IV(A)  (cytosol)

5. Endotoxin Synthesis (lauroyl transferase) (EDTXS1), EC 2.3.1.-
   Dodecanoyl-ACP (n-C12:0ACP) + KDO(2)-lipid IV(A) => acyl carrier protein + KDO(2)-lipid IV(A) with laurate  (cytosol)
   Genes: BC35_RS09410 or BC35_RS17155 or BC35_RS12495 or BC35_RS18725

6. Endotoxin Synthesis (myristoyl transferase) (EDTXS2), EC 2.3.1.-
   KDO(2)-lipid IV(A) with laurate + Myristoyl-ACP (n-C14:0ACP) => acyl carrier protein + KDO(2)-lipid (A)  (cytosol)
   Genes: WP_001358912.1

7. heptosyltransferase I (LPS core synthesis) (HEPT1), EC 2.4.1.-
   ADP-L-glycero-D-manno-heptose + KDO(2)-lipid (A) => ADP + proton + heptosyl-kdo2-lipidA  (cytosol)
   Genes: BC35_RS03750

8. heptosyltransferase II (LPS core synthesis) (HEPT2), EC 2.4.1.-
   ADP-L-glycero-D-manno-heptose + heptosyl-kdo2-lipidA => ADP + proton + heptosyl-heptosyl-kdo2-lipidA  (cytosol)
   Genes: BC35_RS03755

9. LPS heptose kinase I (LPS core synthesis) (HEPK1), EC 2.7.1.166
   ATP + heptosyl-heptosyl-kdo2-lipidA => ADP + proton + phospho-heptosyl-heptosyl-kdo2-lipidA  (cytosol)
   Genes: BC35_RS03720

10. heptosyltransferase III (LPS core synthesis) (HEPT3), EC 2.4.1.-
   ADP-L-glycero-D-manno-heptose + phospho-heptosyl-heptosyl-kdo2-lipidA => ADP + proton + heptosyl-phospho-heptosyl-heptosyl-kdo2-lipidA  (cytosol)

11. LPS heptose kinase II (LPS core synthesis) (HEPK2), EC 2.7.1.167
   ATP + heptosyl-phospho-heptosyl-heptosyl-kdo2-lipidA => ADP + proton + phospho-heptosyl-phospho-heptosyl-heptosyl-kdo2-lipidA  (cytosol)
   Genes: BC35_RS03730

12. 3-deoxy-D-manno-octulosonic acid transferase III (LPS core biosynthesis) (MOAT3C), EC 2.4.99.12
   CMP-3-deoxy-D-manno-octulosonate + phospho-heptosyl-phospho-heptosyl-heptosyl-kdo2-lipidA => CMP + proton + kdo-phospho-heptosyl-phospho-heptosyl-heptosyl-kdo2-lipidA  (cytosol)

13. rhamnosyltransferase I (LPS core biosynthesis) (RHAT1), EC 2.4.1.-
   dTDP-L-rhamnose + kdo-phospho-heptosyl-phospho-heptosyl-heptosyl-kdo2-lipidA => dTDP + proton + inner core oligosaccharide lipid A (E coli)  (cytosol)

14. glucosyltransferase I (LPS core synthesis) (GLCTR1), EC 2.4.1.-
   inner core oligosaccharide lipid A (E coli) + UDPglucose => glucosyl-inner core oligosaccharide lipid A + proton + UDP  (cytosol)
   Genes: BC35_RS03715

15. galactosyltransferase I (LPS core synthesis) (GALT1), EC 2.4.1.-
   glucosyl-inner core oligosaccharide lipid A + UDPglucose => galactosyl-glucosyl-inner core oligosaccharide lipid A + proton + UDP  (cytosol)

16. glucosyltransferase II (LPS core synthesis) (GLCTR2), EC 2.4.1.-
   galactosyl-glucosyl-inner core oligosaccharide lipid A + UDPglucose => glucosyl-galactosyl-glucosyl-inner core oligosaccharide lipid A + proton + UDP  (cytosol)
   Genes: BC35_RS03725

17. glucosyltransferase III (LPS core synthesis) (GLCTR3), EC 2.4.1.-
   glucosyl-galactosyl-glucosyl-inner core oligosaccharide lipid A + UDPglucose => glucosyl-glucosyl-galactosyl-glucosyl-inner core oligosaccharide lipid A + proton + UDP  (cytosol)

18. heptosyltransferase IV (LPS core synthesis) (HEPT4), EC 2.4.1.56
   ADP-L-glycero-D-manno-heptose + glucosyl-glucosyl-galactosyl-glucosyl-inner core oligosaccharide lipid A => ADP + core oligosaccharide lipid A + proton  (cytosol)
   Genes: BC35_RS03735 or BC35_RS03740

19. 3-deoxy-D-manno-octulosonic acid transferase (MOAT), EC 2.4.99.12
   CMP-3-deoxy-D-manno-octulosonate + 2,3,23-Tetrakis(beta-hydroxymyristoyl)-D-glucosaminyl-1,6-beta-D-glucosamine 1,4-bisphosphate => CMP + proton + KDO-lipid IV(A)  (cytosol)

20. sedoheptulose 7-phosphate isomerase (reversible) (S7PIr), EC 5.3.1.-
   Sedoheptulose 7-phosphate <=> D-Glycero-D-manno-heptose 7-phosphate  (cytosol)

21. D-glycero-D-manno-heptose 7-phosphate kinase (GMHEPK), EC 2.7.1.167, 2.7.7.70
   ATP + D-Glycero-D-manno-heptose 7-phosphate => ADP + D-Glycero-D-manno-heptose 1,7-bisphosphate + proton  (cytosol)

22. D-glycero-D-manno-heptose 1,7-bisphosphate phosphatase (GMHEPPA), EC 3.1.3.82, 3.1.3.83
   D-Glycero-D-manno-heptose 1,7-bisphosphate + Water => D-Glycero-D-manno-heptose 1-phosphate + hydrogenphosphate  (cytosol)
   Genes: WP_001302045.1

23. D-glycero-D-manno-hepose 1-phosphate adenyltransferase (GMHEPAT), EC 2.7.1.167, 2.7.7.70
   ATP + D-Glycero-D-manno-heptose 1-phosphate + proton => ADP-D-glycero-D-manno-heptose + Diphosphate  (cytosol)

24. ADP-D-glycero-D-manno-heptose epimerase (AGMHE), EC 5.1.3.20
   ADP-D-glycero-D-manno-heptose => ADP-L-glycero-D-manno-heptose  (cytosol)
   Genes: BC35_RS03760 or (WP_000017537.1 or WP_001301833.1)

25. dTDP-4-dehydrorhamnose reductase, reversible (TDPDRRr), EC 1.1.1.133
   dTDP-4-dehydro-6-deoxy-L-mannose(2-) + proton + Nicotinamide adenine dinucleotide phosphate - reduced <=> dTDP-L-rhamnose + Nicotinamide adenine dinucleotide phosphate  (cytosol)

26. UDP-3-O-acetylglucosamine deacetylase (UHGADA), EC 3.5.1.108
   Water + UDP-3-O-(3-hydroxytetradecanoyl)-N-acetylglucosamine => Acetate + UDP-3-O-(3-hydroxytetradecanoyl)-D-glucosamine  (cytosol)
   Genes: BC35_RS23485 or WP_000595482.1

27. UDP-3-O-(3-hydroxymyristoyl)glucosamine acyltransferase (U23GAAT), EC 2.3.1.191
   (R)-3-Hydroxytetradecanoyl-[acyl-carrier protein] + UDP-3-O-(3-hydroxytetradecanoyl)-D-glucosamine => acyl carrier protein + proton + UDP-2,3-bis(3-hydroxytetradecanoyl)glucosamine  (cytosol)
   Genes: BC35_RS23100

28. Lipid A disaccaride synthase (LPADSS), EC 2.4.1.182
   2,3-Bis(3-hydroxytetradecanoyl)-beta-D-glucosaminyl 1-phosphate + UDP-2,3-bis(3-hydroxytetradecanoyl)glucosamine => proton + Lipid A Disaccharide + UDP  (cytosol)
   Genes: BC35_RS23085 or WP_000139661.1

29. Tetraacyldisaccharide 4kinase (TDSK), EC 2.7.1.130
   ATP + Lipid A Disaccharide => ADP + proton + 2,3,23-Tetrakis(beta-hydroxymyristoyl)-D-glucosaminyl-1,6-beta-D-glucosamine 1,4-bisphosphate  (cytosol)
   Genes: WP_000570541.1 or BC35_RS19510

30. UDP-sugar hydrolase (USHD), EC 3.6.1.45
   Water + UDP-2,3-bis(3-hydroxytetradecanoyl)glucosamine => 2 proton + 2,3-Bis(3-hydroxytetradecanoyl)-beta-D-glucosaminyl 1-phosphate + UMP  (cytosol)
   Genes: BC35_RS21540